Lactobacillus rhamnosus strain ASCC 290 (Tjmoutinho/Lactobacillus), a genome-scale metabolic model of Lacticaseibacillus rhamnosus: subsystems with one or two reactions
The model file names no subsystems; reactions are grouped by the subsystem or pathway that their identifiers have in BiGG, VMH, KEGG or MetaCyc, so a group may be only a fragment of its pathway.

- H2O + NAD + trans-2-Methyl-5-isopropylhexa-2,5-dienal <=> NADH + 2 H+ + trans-2-Methyl-5-isopropylhexa-2,5-dienoic acid in the cytosol. trans-2-Methyl-5-isopropylhexa-2,5-dienal dehydrogenase (EC 1.2.1.-), encoded by 47715_._129_._peg_._2792.
- H2O + NAD + cis-2-Methyl-5-isopropylhexa-2,5-dienal <=> NADH + 2 H+ + cis-2-Methyl-5-isopropylhexa-2,5-dienoic acid in the cytosol. cis-2-Methyl-5-isopropylhexa-2,5-dienal dehydrogenase (EC 1.2.1.-), encoded by 47715_._129_._peg_._2792.
Subsystem: Limonene and pinene degradation

- S-Ribosylhomocysteine => Homocysteine + 4-5-dihydroxy-2-3-pentanedione in the cytosol. S-ribosylhomocysteine lyase (EC 4.4.1.21), encoded by 47715_._129_._peg_._543.
Subsystem: S-adenosyl-L-methionine cycle I

- H2O + H+ + Guanosine <=> NH3 + Xanthosine in the cytosol. Guanosine aminohydrolase (EC 3.5.4.15), encoded by 47715_._129_._peg_._1202.
Subsystem: superpathway of purines degradation in plants

- Glycerol-3-phosphate + Ubiquinone-8 => Glycerone-phosphate + Ubiquinol-8 in the cytosol. sn-glycerol 3-phosphate:ubiquinone-8 oxidoreductase (EC 1.1.5.3, 1.1.99.5), encoded by 47715_._129_._peg_._436.
- Glycerol-3-phosphate + 2-Demethylmenaquinone 8 => Glycerone-phosphate + 2-Demethylmenaquinol 8 in the cytosol. anaerobic glycerol-3-phosphate dehydrogenase (EC 1.1.5.3, 1.1.99.5), encoded by 47715_._129_._peg_._436.
Subsystem: glycerol-3-phosphate to cytochrome bo oxidase electron transfer

- D-Arabinose5-phosphate <=> D-Ribulose5-phosphate in the cytosol. D-arabinose-5-phosphate aldose-ketose-isomerase (EC 5.3.1.13), encoded by 47715_._129_._peg_._2441.
Subsystem: superpathway of (Kdo)2-lipid A biosynthesis

- H2O + PPi => 2 Phosphate + H+ in the cytosol. diphosphate phosphohydrolase (EC 3.6.1.1), encoded by 47715_._129_._peg_._1189.
Subsystem: (aminomethyl)phosphonate degradation

- H2O + N-Acetyl-beta-alanine <=> Acetate + beta-Alanine in the cytosol. N-Acetyl-beta-alanine amidohydrolase (EC 3.5.1.21), encoded by 47715_._129_._peg_._134 or 47715_._129_._peg_._1598.
- beta-Alanyl-CoA <=> NH3 + Acrylyl-CoA in the cytosol. beta-alanyl-CoA ammonia-lyase (acryloyl-CoA-forming) (EC 4.3.1.6), encoded by 47715_._129_._peg_._2564.
Subsystem: beta-Alanine metabolism

- CTP + Ciliatine <=> PPi + H+ + CMPciliatine in the cytosol. CTP:ethanolamine-phosphate cytidylyltransferase (EC 2.7.7.14), encoded by 47715_._129_._peg_._1469.
Subsystem: Phosphonate and phosphinate metabolism

- NAD + 2-Deoxy-D-gluconate <=> NADH + H+ + 3-Dehydro-2-deoxy-D-gluconate in the cytosol. 2-deoxy-D-gluconate 3-dehydrogenase (EC 1.1.1.125), encoded by 47715_._129_._peg_._2442.
Subsystem: 2-deoxy-D-glucose 6-phosphate degradation

- H2O + NAD + beta-Alanopine <=> NADH + Pyruvate + H+ + beta-Alanine in the cytosol. N-(D-1-carboxyethyl)-beta-alanine:NAD+ oxidoreductase (beta-alanine-forming) (EC 1.5.1.26), encoded by 47715_._129_._peg_._1159.
Subsystem: pyruvate fermentation to opines

- 2 Acetyl-CoA <=> CoA + Acetoacetyl-CoA in the cytosol. Acetyl-CoA:acetyl-CoA C-acetyltransferase (EC 2.3.1.9), encoded by 47715_._129_._peg_._1576 or 47715_._129_._peg_._1576.
- NAD + 1-Alcohol <=> NADH + H+ + RCHO in the cytosol. primary_alcohol:NAD+ oxidoreductase (EC 1.1.1.1, 1.1.1.71), encoded by 47715_._129_._peg_._2425 or 47715_._129_._peg_._550.
Subsystem: Fatty Acid Degradation

- S-Adenosyl-L-methionine + Cycloartenol <=> S-Adenosyl-homocysteine + H+ + 24-Methylenecycloartanol in the cytosol. rxn07312 (EC 2.1.1.41), encoded by 47715_._129_._peg_._1158.
- S-Adenosyl-L-methionine + Zymosterol <=> S-Adenosyl-homocysteine + H+ + Fecosterol in the cytosol. S-Adenosyl-L-methionine:zymosterol C-methyltransferase (EC 2.1.1.41), encoded by 47715_._129_._peg_._1158.
Subsystem: Steroid biosynthesis

- 2 Sucrose <=> D-Glucose + 1F-beta-D-Fructosylsucrose in the cytosol. sucrose:sucrose 1'-beta-D-fructosyltransferase (EC 2.4.1.99), encoded by 47715_._129_._peg_._1596 or 47715_._129_._peg_._2509.
Subsystem: fructan biosynthesis

- Glycerol [cytosol] <=> Glycerol [extracellular]. glycerol transport in/out via diffusion reversible, encoded by 47715_._129_._peg_._435 or 47715_._129_._peg_._578.
Subsystem: glycerol degradation I

- ATP + Dephospho-CoA <=> Adenine + 2'-(5''-triphosphoribosyl)-3'-dephospho-CoA in the cytosol. ATP:3'-dephospho-CoA 5-triphosphoribosyltransferase (EC 2.4.2.52, 2.7.8.25), encoded by 47715_._129_._peg_._938.
Subsystem: citrate lyase activation

- L-Arginine + Glyceraldehyde3-phosphate <=> Phosphate + H+ + L-N2-(2-Carboxyethyl)arginine in the cytosol. rxn03762 (EC 2.5.1.66), encoded by 47715_._129_._peg_._2299.
Subsystem: Clavulanic acid biosynthesis

- H2O + Benzamide => NH3 + Benzoate in the cytosol. Acylamide aminohydrolase (EC 3.5.1.4), encoded by 47715_._129_._peg_._2656.
Subsystem: Aminobenzoate degradation

- H2O + Acetyl-CoA + Acetoacetyl-CoA => CoA + H+ + HMG-CoA in the cytosol. acetyl-CoA:acetoacetyl-CoA C-acetyltransferase (thioester-hydrolysing, carboxymethyl-forming) (EC 2.3.3.10, 4.1.3.5), encoded by 47715_._129_._peg_._1574.
Subsystem: Synthesis and degradation of ketone bodies

- 2 GSH + 15(S)-HPETE <=> H2O + Oxidized glutathione + 15(S)-HETE in the cytosol. Glutathione: 15-HPETE oxidoreductase (EC 1.11.1.9), encoded by 47715_._129_._peg_._639.
- 2 GSH + 5(S)-HPETE <=> H2O + Oxidized glutathione + 5-HETE in the cytosol. Glutathione: 5-HPETE oxidoreductase (EC 1.11.1.9), encoded by 47715_._129_._peg_._639.
Subsystem: Arachidonic acid metabolism

- CMP + 2 H+ + Plasmenylethanolamine <=> CDPethanolamine + 1-Alkenyl-2-acylglycerol in the cytosol. rxn07261 (EC 2.7.8.1), encoded by 47715_._129_._peg_._1046.
- CDPethanolamine + 1-Alkyl-2-acylglycerol <=> CMP + 2 H+ + 1-Alkyl-2-acylglycerophosphoethanolamine in the cytosol. CDPethanolamine:1-alkyl-2-acylglycerol ethanolaminephosphotransferase (EC 2.7.8.1), encoded by 47715_._129_._peg_._1046.
Subsystem: Ether lipid metabolism

- ATP + Lipoate <=> PPi + Lipoyl-AMP in the cytosol. ATP:lipoate adenylyltransferase (EC 2.7.7.63), encoded by 47715_._129_._peg_._1245.
Subsystem: Lipoic acid metabolism

- UDP-galactose + Undecaprenylphosphate <=> UMP + alpha-D-Galactosyl-diphosphoundecaprenol in the cytosol. UDP galactose:undecaprenyl-phosphate galactose phosphotransferase (EC 2.7.8.6), encoded by 47715_._129_._peg_._1756 or 47715_._129_._peg_._1792.
Subsystem: succinoglycan biosynthesis

- H+ + Selenophosphate + L-Seryl-tRNA(Sec) <=> Phosphate + L-Selenocysteinyl-tRNA(Sec) in the cytosol. selenophosphate:L-seryl-tRNASec selenium transferase (EC 2.9.1.1), encoded by 47715_._129_._peg_._1475 or 47715_._129_._peg_._734.
Subsystem: Selenocompound metabolism

- H2O + NAD + 1-Hydroxy-2-naphthaldehyde <=> NADH + 2 H+ + 1-Hydroxy-2-naphthoate in the cytosol. rxn03921 (EC 1.2.1.-), encoded by 47715_._129_._peg_._2792.
- H2O + NAD + o-Formylbenzoic acid <=> NADH + 2 H+ + Phthalate in the cytosol. 2-formylbenzoate:NAD+ oxidoreductase (EC 1.2.1.78), encoded by 47715_._129_._peg_._2792.
Subsystem: Polycyclic aromatic hydrocarbon degradation

- 2-Oxo-6-aminocaproate => H2O + H+ + delta1-Piperideine-2-carboxylate in the cytosol. 6-Amino-2-oxohexanoate cyclation, no gene assigned.
- H2O + NADP + Lysopine <=> NADPH + Pyruvate + L-Lysine + H+ in the cytosol. N2-(D-1-carboxylethyl)-L-lysine:NADP+ oxidoreductase (L-lysine-forming) (EC 1.5.1.16), encoded by 47715_._129_._peg_._1599.
Subsystem: Lysine degradation

- S-Adenosyl-L-methionine + Apigenin <=> S-Adenosyl-homocysteine + H+ + Acacetin in the cytosol. S-Adenosyl-L-methionine:5,7,4'-trihydroxyflavone 4'-O-methyltransferase (EC 2.1.1.75), encoded by 47715_._129_._peg_._1860.
Subsystem: Flavone and flavonol biosynthesis

- Isopentenyldiphosphate + Farnesyldiphosphate => PPi + H+ + trans,trans,cis-Geranylgeranyl diphosphate in the cytosol. Farnesyl diphosphate:Isopentenyl diphosphate farnesyl cistransferase (EC 2.5.1.-), encoded by 47715_._129_._peg_._1361.
Subsystem: rubber biosynthesis

- H2O + NADP + Nitrite <=> NADPH + H+ + Nitrate in the cytosol. nitrite:NADP+ oxidoreductase (EC 1.7.1.2, 1.7.1.3), encoded by 47715_._129_._peg_._656.
Subsystem: Nitrogen metabolism

- DMAPP + Leachianone G <=> PPi + H+ + Sophoraflavanone G in the cytosol. dimethylallyl-diphosphate:leachianone-G 2''-dimethylallyltransferase (EC 2.5.1.71), encoded by 47715_._129_._peg_._1438.
Subsystem: sophoraflavanone G biosynthesis

- Phosphoenolpyruvate + Glycerone <=> Pyruvate + Glycerone-phosphate in the cytosol. Phosphoenolpyruvate:glycerone phosphotransferase (EC 2.7.1.121), encoded by 47715_._129_._peg_._317 or 47715_._129_._peg_._317 or 47715_._129_._peg_._318 or 47715_._129_._peg_._319.
Subsystem: glycerol degradation V

- NAD + 6-Phospho-D-gluconate <=> NADH + CO2 + D-Ribulose5-phosphate in the cytosol. rxn11040 (EC 1.1.1.343, 1.1.1.44), encoded by 47715_._129_._peg_._1463 or 47715_._129_._peg_._78.
Subsystem: heterolactic fermentation

- ADP [cytosol] + Phosphate [cytosol] + 4 H+ [extracellular] <=> H2O [cytosol] + ATP [cytosol] + 3 H+ [cytosol]. F(1)-ATPase (EC 3.6.3.14, 7.1.2.2), encoded by 47715_._129_._peg_._943 and 47715_._129_._peg_._944 and 47715_._129_._peg_._945 and 47715_._129_._peg_._947 and 47715_._129_._peg_._948.
Subsystem: ATP biosynthesis

- L-Alanine <=> D-Alanine in the cytosol. alanine racemase (EC 5.1.1.1), encoded by 47715_._129_._peg_._2290 or 47715_._129_._peg_._62.
- ATP + 2 D-Alanine => ADP + Phosphate + H+ + Ala-Ala in the cytosol. D-AlanineD-Alanine ligase (ADP-forming) (EC 6.3.2.4), no gene assigned.
Subsystem: D-Alanine metabolism

- CTP + KDO => PPi + H+ + CMP-KDO in the cytosol. CTP:3-deoxy-D-manno-octulosonate cytidylyltransferase (EC 2.7.7.38), encoded by 47715_._129_._peg_._1360.
Subsystem: Lipopolysaccharide biosynthesis

- D-Lactate + Ubiquinone-8 => Pyruvate + Ubiquinol-8 in the cytosol. D-lactate dehydrogenase (EC 1.1.-.-, 1.1.2.4, 1.1.5.-), encoded by 47715_._129_._peg_._1920 or 47715_._129_._peg_._2841.
Subsystem: superpathway of methylglyoxal degradation

- NADH + H+ + Ubiquinone-8 => NAD + Ubiquinol-8 in the cytosol. dihydronicotinamide adenine dinucleotide-coenzyme Q reductase (EC 1.6.5.2, 1.6.5.3, 1.6.5.9), encoded by 47715_._129_._peg_._2303.
Subsystem: aerobic respiration I (cytochrome c)

- H2O + 2'-Hydroxybiphenyl-2-sulfinate <=> Sulfite + 2-Biphenylol in the cytosol. 2'-hydroxybiphenyl-2-sulfinate sulfohydrolase (EC 3.13.1.3), encoded by 47715_._129_._peg_._235 or 47715_._129_._peg_._236 or 47715_._129_._peg_._2428.
Subsystem: dibenzothiophene desulfurization

- H2O + 3-Ketolactose <=> beta-D-Glucose + 3-Keto-beta-D-galactose in the cytosol. 3-Ketolactose galactohydrolase (EC 3.2.1.23), encoded by 47715_._129_._peg_._135.
Subsystem: lactose degradation II

- Violaxanthin <=> Neoxanthin in the cytosol. violaxanthin-neoxanthin isomerase (epoxide-opening) (EC 5.3.99.9), encoded by 47715_._129_._peg_._1897 or 47715_._129_._peg_._2096.
- 9'-cis-Neoxanthin <=> 9-cis-Violaxanthin in the cytosol. violaxanthin-neoxanthin isomerase (epoxide-opening) (EC 5.3.99.9), encoded by 47715_._129_._peg_._1897 or 47715_._129_._peg_._2096.
Subsystem: Carotenoid biosynthesis

- (Z)-Phenylacetaldehyde oxime <=> H2O + Benzyl cyanide in the cytosol. (Z)-phenylacetaldehyde-oxime hydro-lyase (EC 4.99.1.7), encoded by 47715_._129_._peg_._2290.
Subsystem: Cyanoamino acid metabolism

- Isopentenyldiphosphate + Geranylgeranyl diphosphate => PPi + H+ + pendp in the cytosol. geranylgeranyl-diphosphate:isopentenyl-diphosphate transtransferase (EC 2.5.1.81), encoded by (47715_._129_._peg_._1931 or 47715_._129_._peg_._2055) or 47715_._129_._peg_._2054.
Subsystem: ophiobolin F biosynthesis

- NADH + H+ + Chloral hydrate <=> H2O + NAD + Trichloroethanol in the cytosol. Trichloroethanol:NAD+ oxidoreductase (EC 1.1.1.1), encoded by 47715_._129_._peg_._2425 or 47715_._129_._peg_._550.
Subsystem: Metabolism of xenobiotics by cytochrome P450

- CMP-N-acetylneuraminate + GM3 <=> CMP + H+ + GD3 in the cytosol. CMP-N-acetylneuraminate:alpha-N-acetylneuraminyl-2,3-beta-D-galactoside alpha-2,8-N-acetylneuraminyltransferase (EC 2.4.99.8), encoded by 47715_._129_._peg_._1418.
- H2O + GM1 <=> Galactose + GM2 in the cytosol. D-Galactosyl-N-acetyl-D-galactosaminyl-(N-acetylneuraminyl)-D- galactosyl-D-glucosylceramide galactohydrolase (EC 3.2.1.23), encoded by 47715_._129_._peg_._135.
Subsystem: Glycosphingolipid biosynthesis - ganglio series

- H+ + 4-Carboxymuconolactone => CO2 + 3-oxoadipate-enol-lactone in the cytosol. 4-Carboxymuconolactone carboxy-lyase (EC 4.1.1.44), encoded by 47715_._129_._peg_._996 or 47715_._129_._peg_._997.
- H2O + NADP + CO2 + Quinol => NADPH + O2 + 2 H+ + 4-Hydroxybenzoate in the cytosol. 4-hydroxybenzoate,NADPH:oxygen oxidoreductase (1-hydroxylating, decarboxylating) (EC 1.14.13.64), no gene assigned.
Subsystem: Benzoate degradation

- ATP + CoA + ocdca => PPi + AMP + H+ + strcoa in the cytosol. acyl-coenzyme A ligase (EC 6.2.1.3), encoded by 47715_._129_._peg_._2189.
- ATP + CoA + Myristic acid => PPi + AMP + H+ + Myristoyl-CoA in the cytosol. acyl-coenzyme A ligase (EC 6.2.1.3), encoded by 47715_._129_._peg_._2189.
Subsystem: long-chain fatty acid activation

- Mandelonitrile + Vicianose <=> H2O + (R)-Vicianin in the cytosol. rxn02604 (EC 3.2.1.119), encoded by 47715_._129_._peg_._2454 or 47715_._129_._peg_._251 or 47715_._129_._peg_._272.
Subsystem: vicianin bioactivation

- NADPH + H+ + N2-Acetyl-L-aminoadipyl-delta-phosphate => NADP + Phosphate + N2-Acetyl-L-aminoadipate semialdehyde in the cytosol. rxn04658 (EC 1.2.1.-), encoded by 47715_._129_._peg_._2792.
Subsystem: L-lysine biosynthesis V

- NAD + CoA + 2-Oxoglutarate <=> NADH + CO2 + Succinyl-CoA in the cytosol. 2-Oxoglutarate dehydrogenase complex (EC 1.2.1.M9, 1.2.4.2, 1.8.1.4), encoded by 47715_._129_._peg_._339.
Subsystem: superpathway of cytosolic glycolysis (plants), pyruvate dehydrogenase and TCA cycle

- PRPP + 5-FU <=> PPi + 5-Fluorouridine monophosphate in the cytosol. 5-fluorouridine monophosphate:diphosphate phospho-alpha-D-ribosyl-transferase (EC 2.4.2.10), encoded by 47715_._129_._peg_._1544.
- H2O + H+ + 5'-Deoxy-5-fluorocytidine <=> NH3 + Doxifluridine in the cytosol. 5'-deoxy-5-fluorocytidine aminohydrolase (EC 3.5.4.5), encoded by 47715_._129_._peg_._1421.
Subsystem: Drug metabolism - other enzymes

- H2O + Acrylamide => NH3 + Acrylate in the cytosol. AMID5 (EC 3.5.1.4), encoded by 47715_._129_._peg_._2656.
Subsystem: Styrene degradation

- CO2 + 2-Oxobutyrate <=> H+ + Methyloxaloacetate in the cytosol. methyloxaloacetate carboxy-lyase (2-oxobutanoate-forming) (EC 4.1.1.3), encoded by 47715_._129_._peg_._1266.
Subsystem: C5-Branched dibasic acid metabolism

- O2 + 2 p-hydroxyphenylpyruvate <=> 2 CO2 + 2 4-Hydroxyphenylacetate in the cytosol. 4-Hydroxyphenylpyruvate:oxygen oxidoreductase (decarboxylating) (EC 1.2.3.13), encoded by 47715_._129_._peg_._1572 or 47715_._129_._peg_._1904.
- NAD + 3,4-Dihydroxyphenylethyleneglycol <=> NADH + H+ + 3,4-Dihydroxymandelaldehyde in the cytosol. 3,4-Dihydroxyphenylethyleneglycol:NAD+ oxidoreductase (EC 1.1.1.1), encoded by 47715_._129_._peg_._2425 or 47715_._129_._peg_._550.
Subsystem: Tyrosine metabolism

- ATP + Sedoheptulose7-phosphate <=> ADP + H+ + Sedoheptulose 1,7-bisphosphate in the cytosol. ATP:Sedoheptulose 7-phosphate 1-phosphotransferase (EC 2.7.1.11), encoded by 47715_._129_._peg_._1135 or 47715_._129_._peg_._988.
Subsystem: sedoheptulose bisphosphate bypass

- NADP + D-glucose-6-phosphate <=> NADPH + H+ + 6-phospho-D-glucono-1-5-lactone in the cytosol. D-glucose-6-phosphate:NADP+ 1-oxidoreductase (EC 1.1.1.363, 1.1.1.49), encoded by 47715_._129_._peg_._552.
Subsystem: pentose phosphate pathway (oxidative branch) I

- 3 S-Adenosyl-L-methionine <=> 4 H+ + 3 5-Methylthioadenosine + Nicotianamine in the cytosol. S-adenosyl-L-methionine:S-adenosyl-L-methionine 3-amino-3-carboxypropyltransferase (EC 2.5.1.43), encoded by 47715_._129_._peg_._370.
Subsystem: 2'-deoxymugineic acid phytosiderophore biosynthesis

- D-Arabinonate <=> H2O + 2-Dehydro-3-deoxy-D-xylonate in the cytosol. D-Arabinonate hydro-lyase (EC 4.2.1.5), encoded by 47715_._129_._peg_._314.
Subsystem: superpathway of pentose and pentitol degradation

- S-Adenosyl-homocysteine + H+ + BET => S-Adenosyl-L-methionine + Dimethylglycine in the cytosol. S-adenosyl-L-methionine:N,N-dimethylglycine N-methyltransferase (EC 2.1.1.-, 2.1.1.157, 2.1.1.161), no gene assigned.
- S-Adenosyl-homocysteine + H+ + Dimethylglycine => S-Adenosyl-L-methionine + Sarcosine in the cytosol. S-adenosyl-L-methionine:sarcosine N-methyltransferase (EC 2.1.1.-, 2.1.1.156, 2.1.1.157), no gene assigned.
Subsystem: glycine betaine biosynthesis IV (from glycine)

- UDP-N-acetylglucosamine + Undecaprenylphosphate => UMP + Undecaprenyl diphospho N-acetyl-glucosamine in the cytosol. UDP-N-acetyl-D-glucosamine:undecaprenyl-phosphate N-acetyl-D-glucosamine phosphotransferase (EC 2.7.8.33), no gene assigned.
Subsystem: enterobacterial common antigen biosynthesis

- UDP-N-acetyl-D-mannosamine + Undecaprenyl diphospho N-acetyl-glucosamine => UDP + N-Acetyl-beta-D-mannosaminyl-1,4-N-acetyl-D- glucosaminyldiphosphoundecaprenol in the cytosol. UDP-N-acetyl-D-mannosamine:N-acetyl-beta-D-glucosaminyldiphosphoundecaprenol beta-1,4-N-acetylmannosaminyltransferase (EC 2.4.1.187), no gene assigned.
Subsystem: poly(ribitol phosphate) wall teichoic acid biosynthesis I (B. subtilis)

- NAD + CoA + 4MOP => NADH + CO2 + Isovaleryl-CoA in the cytosol. 4-methyl-2-oxopentanoate:NAD+ oxidoreductase (CoA-mehtylpropanoylating) (EC 1.2.1.25), no gene assigned.
Subsystem: L-leucine degradation I

- 1-4-Dihydroxy-2-naphthoate + Farnesylfarnesylgeraniol => CO2 + PPi + 2-Demethylmenaquinol 8 in the cytosol. 1,4-dihydroxy-2-naphthoate octaprenyltransferase (EC 2.5.1.74), no gene assigned.
- S-Adenosyl-L-methionine + 2-Demethylmenaquinol 8 => S-Adenosyl-homocysteine + H+ + Menaquinol 8 in the cytosol. S-adenosylmethione:2-demthylmenaquinole methyltransferase (menaquinone 8) (EC 2.1.1.163), no gene assigned.
Subsystem: superpathway of chorismate metabolism

- NAD + CoA + 3MOP => NADH + CO2 + 2-Methylbutyryl-CoA in the cytosol. (S)-3-methyl-2-oxopentanoate:NAD+ 2-oxidoreductase (CoA-methylbutanoylating) (EC 1.2.1.-, 1.2.1.25), no gene assigned.
Subsystem: L-isoleucine degradation I